iJR904 (JBEI/jqmm): Citric Acid Cycle
Organism: Escherichia coli str. K-12 substr. MG1655
13 reactions and 25 genes.

1. aconitase, EC 4.2.1.3
   Citrate ⇌ Isocitrate  (cytosol)
   Genes: acnA [b1276] or acnB [b0118]

2. isocitrate dehydrogenase NADP, EC 1.1.1.42
   Isocitrate + NADP+ ⇌ 2 Oxoglutarate + CO2 + Nicotinamide adenine dinucleotide phosphate reduced  (cytosol)
   Genes: icd [b1136]

3. 2 Oxogluterate dehydrogenase, EC 1.2.1.52, 1.2.4.2, 1.8.1.4
   2 Oxoglutarate + CoA + NAD+ → CO2 + Nicotinamide adenine dinucleotide reduced + Succinyl CoA  (cytosol)
   Genes: lpd [b0116] and sucA [b0726] and sucB [b0727]

4. succinyl CoA synthetase ADP forming, EC 6.2.1.5
   ATP + CoA + Succinate ⇌ ADP + Phosphate + Succinyl CoA  (cytosol)
   Genes: sucC [b0728] and sucD [b0729]

5. Citrate lyase, EC 4.1.3.6
   Citrate → Acetate + Oxaloacetate  (cytosol)
   Genes: citF [b0615] and citE [b0616] and citD [b0617]

6. citrate synthase, EC 2.3.3.1, 2.3.3.16, 2.3.3.3
   Acetyl CoA + H2O + Oxaloacetate → Citrate + CoA + H  (cytosol)
   Genes: gltA [b0720]

7. malate dehydrogenase, EC 1.1.1.37
   L Malate + NAD+ ⇌ H + Nicotinamide adenine dinucleotide reduced + Oxaloacetate  (cytosol)
   Genes: mdh [b3236]

8. fumarate reductase, EC 1.3.99.1
   Fumarate + Menaquinol 8 → Menaquinone 8 + Succinate  (cytosol)
   Genes: frdD [b4151] and frdC [b4152] and frdB [b4153] and frdA [b4154]

9. Malate dehydrogenase menaquinone 8 as acceptor, EC 1.1.99.16
   L Malate + Menaquinone 8 → Menaquinol 8 + Oxaloacetate  (cytosol)
   Genes: mqo [b2210]

10. succinate dehydrogenase, EC 1.3.99.1
   FAD + Succinate → FADH2 + Fumarate  (cytosol)
   Genes: sdhC [b0721] and sdhD [b0722] and sdhA [b0723] and sdhB [b0724]

11. fumarate reductase, EC 1.3.99.1
   2 Demethylmenaquinol 8 + Fumarate → 2 Demethylmenaquinone 8 + Succinate  (cytosol)
   Genes: frdD [b4151] and frdC [b4152] and frdB [b4153] and frdA [b4154]

12. fumarase, EC 4.2.1.2
   Fumarate + H2O ⇌ L Malate  (cytosol)
   Genes: fumA [b1612] or fumB [b4122] or fumC [b1611]

13. Malate dehydrogenase ubiquinone 8 as acceptor, EC 1.1.99.16
   L Malate + Ubiquinone 8 → Oxaloacetate + Ubiquinol 8  (cytosol)
   Genes: mqo [b2210]